One subsystem of Rpom_05 (C-CoMP-STC/rpom-fba), a genome-scale metabolic model of an organism or community that the file does not name: 4 reactions and 3 genes.

reaction | equation | compartment | EC | gene rule | PMID
(S)-Malate:NADP+ oxidoreductase(oxaloacetate-decarboxylating) | (S)-malate + NAD+ => CO2 + pyruvate + NADH | cytosol | 1.1.1.38, 1.1.1.39 | SPO0012 | -
D-fructose 1,6-diphosphatase | beta-D-fructose 1,6-bisphosphate + H2O => beta-D-fructofuranose 6-phosphate + phosphate | cytosol | 3.1.3.11 | glpX | -
(S)-Malate:NADP+ oxidoreductase(oxaloacetate-decarboxylating) | (S)-malate + NADP+ => CO2 + NADPH + pyruvate | cytosol | 1.1.1.40 | SPO0012 | -
ATP:oxaloacetate carboxy-lyase (transphosphorylating) | ATP + oxaloacetate => ADP + CO2 + phosphoenolpyruvate | cytosol | 4.1.1.49 | SPO0709 | -

Genes: SPO0012, glpX, SPO0709

Subsystem: ['GLUCONEO-PWY']